# De Novo Triacylglycerol Biosynthesis TG(18:1(9Z)/20:0/22:5(4Z,7Z,10Z,13Z,16Z)) (SMP0090510, PW091530)

Organism: Rattus norvegicus
Category: Metabolic
Propagated by homology from PW023080

## Summary
A triglyceride (TG, triacylglycerol, TAG, or triacylglyceride) is an ester derived from glycerol and three fatty acids. Triglycerides are the main constituents of body fat in humans and other animals, as well as vegetable fat. They are also present in the blood to enable the bidirectional transference of adipose fat and blood glucose from the liver, and are a major component of human skin oils (Wikipedia). De novo biosynthesis of triglycerides is also known as the phosphatidic acid pathway, and it is mainly associated with the liver and adipose tissue. All membrane-localized enzymes are coloured dark green in the image. First, dihydroxyacetone phosphate (or glycerone phosphate) from glycolysis is used by the cytosolic enzyme glycerol-3-phosphate dehydrogenase [NAD(+)] to synthesize sn-glycerol 3-phosphate. Second, the mitochondrial outer membrane enzyme glycerol-3-phosphate acyltransferase esterifies an acyl-group to the sn-1 position of sn-glycerol 3-phosphate to form 1-acyl-sn-glycerol 3-phosphate (lysophosphatidic acid or LPA). The next three steps are localized to the endoplasmic reticulum membrane. The enzyme 1-acyl-sn-glycerol-3-phosphate acyltransferase converts LPA into phosphatidic acid (1,2-diacyl-sn-glycerol 3-phosphate) by esterifying an acyl-group to the sn-2 position of the glycerol backbone. Next, magnesium-dependent phosphatidate phosphatase catalyzes the conversion of phosphatidic acid into diacylglycerol. Last, the enzyme diacylglycerol O-acyltransferase synthesizes triacylglycerol from diacylglycerol and a fatty acyl-CoA.

## Proteins
Glycerol-3-phosphate dehydrogenase [NAD(+)] (Gpd1l, D3ZAP9); Glycerol-3-phosphate acyltransferase 2, mitochondrial (Gpat2, D3ZI76); 1-acylglycerol-3-phosphate O-acyltransferase 1; Lipin 2; Diacylglycerol O-acyltransferase 1 (Dgat1, Q9ERM3)

## Metabolites
Coenzyme A; DG(18:1(9Z)/20:0/0:0); Dihydroxyacetone phosphate; Eicosanoyl-CoA; Glycerol 3-phosphate; Hydrogen Ion; LPA(18:1(9Z)/0:0); NAD; NADH; Oleoyl-CoA; Osbondoyl-CoA; PA(18:1(9Z)/20:0); Phosphate; TG(18:1(9Z)/20:0/22:5(4Z,7Z,10Z,13Z,16Z)); Water

## Reactions and transport
1. NADH + Dihydroxyacetone phosphate + Hydrogen Ion => NAD + Glycerol 3-phosphate; catalysed by Glycerol-3-phosphate dehydrogenase [NAD(+)], cytoplasmic (Gpd1l)
2. Oleoyl-CoA + Glycerol 3-phosphate => Coenzyme A + LPA(18:1(9Z)/0:0); catalysed by Glycerol-3-phosphate acyltransferase 2, mitochondrial (Gpat2)
3. Transport: LPA(18:1(9Z)/0:0) [Mitochondrial Outer Membrane] => LPA(18:1(9Z)/0:0) [Endoplasmic Reticulum Membrane]
4. Eicosanoyl-CoA + LPA(18:1(9Z)/0:0) => Coenzyme A + PA(18:1(9Z)/20:0); catalysed by 1-acylglycerol-3-phosphate O-acyltransferase 1
5. Water + PA(18:1(9Z)/20:0) => DG(18:1(9Z)/20:0/0:0) + Phosphate; catalysed by Lipin 2
6. Osbondoyl-CoA + DG(18:1(9Z)/20:0/0:0) => Coenzyme A + TG(18:1(9Z)/20:0/22:5(4Z,7Z,10Z,13Z,16Z)); catalysed by Diacylglycerol O-acyltransferase (Dgat1)

## Linked pathways
Glycolysis via Dihydroxyacetone phosphate